# Cardiolipin Biosynthesis CL(8:0/10:0/i-12:0/i-24:0) (SMP0228368)

Organism: Homo sapiens
Category: Metabolite Pathway / Metabolic

## Description
Cardiolipin (CL) is an important component of the inner mitochondrial membrane where it constitutes about 20% of the total lipid composition. It is essential for the optimal function of numerous enzymes that are involved in mitochondrial energy metabolism (Wikipedia). Cardiolipin biosynthesis occurs mainly in the mitochondria, but there also exists an alternative synthesis route for CDP-diacylglycerol that takes place in the endoplasmic reticulum. This second route may supplement this pathway. All membrane-localized enzymes are coloured dark green in the image. First, dihydroxyacetone phosphate (or glycerone phosphate) from glycolysis is used by the cytosolic enzyme glycerol-3-phosphate dehydrogenase [NAD(+)] to synthesize sn-glycerol 3-phosphate. Second, the mitochondrial outer membrane enzyme glycerol-3-phosphate acyltransferase esterifies an acyl-group to the sn-1 position of sn-glycerol 3-phosphate to form 1-acyl-sn-glycerol 3-phosphate (lysophosphatidic acid or LPA). Third, the enzyme 1-acyl-sn-glycerol-3-phosphate acyltransferase converts LPA into phosphatidic acid (PA or 1,2-diacyl-sn-glycerol 3-phosphate) by esterifying an acyl-group to the sn-2 position of the glycerol backbone. PA is then transferred to the inner mitochondrial membrane to continue cardiolipin synthesis. Fourth, magnesium-dependent phosphatidate cytidylyltransferase catalyzes the conversion of PA into CDP-diacylglycerol. Fifth, CDP-diacylglycerol--glycerol-3-phosphate 3-phosphatidyltransferase synthesizes phosphatidylglycerophosphate (PGP). Sixth, phosphatidylglycerophosphatase and protein-tyrosine phosphatase dephosphorylates PGP to form phosphatidylglycerol (PG). Last, cardiolipin synthase catalyzes the synthesis of cardiolipin by transferring a phosphatidyl group from a second CDP-diacylglycerol to PG. It requires a divalent metal cation cofactor.

## Reactions among these elements
1. Dihydroxyacetone phosphate + NADH => Glycerol 3-phosphate + NAD; catalyst: Glycerol-3-phosphate dehydrogenase [NAD(+)], cytoplasmic (GPD1)
2. Octanoyl-CoA + Glycerol 3-phosphate => Coenzyme A + LysoPA(8:0/0:0); catalyst: Glycerol-3-phosphate acyltransferase (GPAM)

## Proteins
Glycerol-3-phosphate dehydrogenase [NAD(+)], cytoplasmic (GPD1, P21695); 1-Acyl-sn-glycerol-3-phosphate acyltransferase epsilon (AGPAT5, Q9NUQ2); Phosphatidate cytidylyltransferase 2 (CDS2, O95674); CDP-diacylglycerol--glycerol-3-phosphate 3-phosphatidyltransferase, mitochondrial (PGS1, Q32NB8); Phosphatidylglycerophosphatase and protein-tyrosine phosphatase 1 (PTPMT1, Q8WUK0); Cardiolipin synthase (CRLS1, Q9UJA2); Glycerol-3-phosphate acyltransferase

## Genes in the diagram
GPAM

## Metabolites
CDP-DG(i-12:0/i-24:0); Coenzyme A; Cytidine monophosphate; Cytidine triphosphate; Decanoyl-CoA; Dihydroxyacetone phosphate; Glycerol 3-phosphate; Hydrogen Ion; LysoPA(8:0/0:0); NAD; NADH; Octanoyl-CoA; PA(8:0/10:0); PG(16:0/16:0); Phosphate; Pyrophosphate; Water

## References
PMID 16678169, PMID 21173190, PMID 22409430, PMID 18238778, PMID 16460752, PMID 24549054, PMID 7772607, PMID 14702039, PMID 17974005